AGORA2 Shigella flexneri CCH060: Peptide metabolism
Organism: Shigella flexneri CCH060
18 reactions and 8 genes.

1. Hydrolysis of L-alanyl-L-aspartate (ALAASP1c), EC 3.4.11.23
   L-alanyl-L-aspartate + H2O ⇌ L-alanine + L-aspartate  (cytosol)
   Genes: BE85_RS20460 or BE85_RS01295 or BE85_RS09495 or BE85_RS10595 or BE85_RS19880 or BE85_RS17420 or BE85_RS08800 or (BE85_RS00455 or BE85_RS17420)

2. Hydrolysis of L-alanyl-L-glutamine (ALAGLN1c), EC 3.4.11.23
   L-alanyl-L-glutamine + H2O ⇌ L-alanine + L-glutamine  (cytosol)
   Genes: BE85_RS20460 or BE85_RS01295 or BE85_RS09495 or BE85_RS10595 or BE85_RS19880 or BE85_RS17420 or BE85_RS08800 or (BE85_RS00455 or BE85_RS17420)

3. Hydrolysis of L-alanyl-L-glutamate (ALAGLU1c), EC 3.4.11.23
   L-alanyl-L-glutamate + H2O ⇌ L-alanine + L-glutamate  (cytosol)
   Genes: BE85_RS20460 or BE85_RS01295 or BE85_RS09495 or BE85_RS10595 or BE85_RS19880 or BE85_RS17420 or BE85_RS08800 or (BE85_RS17420 or BE85_RS00455)

4. Hydrolysis of L-alanylglycine (ALAGLY1c), EC 3.4.11.23
   L-alanylglycine + H2O ⇌ L-alanine + Glycine  (cytosol)
   Genes: BE85_RS20460 or BE85_RS01295 or BE85_RS09495 or BE85_RS10595 or BE85_RS19880 or BE85_RS17420 or BE85_RS08800 or (BE85_RS00455 or BE85_RS17420)

5. Hydrolysis of L-alanyl-L-histidine (ALAHIS1c), EC 3.4.11.23
   L-alanyl-L-histidine + H2O ⇌ L-alanine + L-histidine  (cytosol)
   Genes: BE85_RS20460 or BE85_RS01295 or BE85_RS09495 or BE85_RS10595 or BE85_RS19880 or BE85_RS17420 or BE85_RS08800 or (BE85_RS17420 or BE85_RS00455)

6. Hydrolysis of L-alanyl-L-leucine (ALALEU1c), EC 3.4.11.23
   L-alanyl-L-leucine + H2O ⇌ L-alanine + L-leucine  (cytosol)
   Genes: BE85_RS20460 or BE85_RS01295 or BE85_RS09495 or BE85_RS10595 or BE85_RS19880 or BE85_RS17420 or BE85_RS08800 or (BE85_RS00455 or BE85_RS17420)

7. Hydrolysis of L-alanyl-L-threonine (ALATHR1c), EC 3.4.11.23
   L-alanyl-L-threonine + H2O ⇌ L-alanine + L-threonine  (cytosol)
   Genes: BE85_RS20460 or BE85_RS01295 or BE85_RS09495 or BE85_RS10595 or BE85_RS19880 or BE85_RS17420 or BE85_RS08800 or (BE85_RS00455 or BE85_RS17420)

8. Hydrolysis of L-methionyl-L-alanine (METALA1c), EC 3.4.11.23
   H2O + L-methionyl-L-alanine ⇌ L-alanine + L-methionine  (cytosol)
   Genes: BE85_RS20460 or BE85_RS01295 or BE85_RS09495 or BE85_RS10595 or BE85_RS19880 or BE85_RS17420 or BE85_RS08800 or (BE85_RS00455 or BE85_RS17420)

9. Hydrolysis of Glycyl-L-methionine (GLYMET1c), EC 3.4.11.23
   Glycyl-L-methionine + H2O ⇌ Glycine + L-methionine  (cytosol)
   Genes: BE85_RS20460 or BE85_RS01295 or BE85_RS09495 or BE85_RS10595 or BE85_RS19880 or BE85_RS17420 or BE85_RS08800 or (BE85_RS00455 or BE85_RS17420)

10. Hydrolysis of Glycyl-L-asparagine (GLYASN1c), EC 3.4.11.23
   Glycyl-L-asparagine + H2O ⇌ L-asparagine + Glycine  (cytosol)
   Genes: BE85_RS20460 or BE85_RS01295 or BE85_RS09495 or BE85_RS10595 or BE85_RS19880 or BE85_RS17420 or BE85_RS08800 or (BE85_RS00455 or BE85_RS17420)

11. Hydrolysis of Glycyl-L-aspartate (GLYASP1c), EC 3.4.11.23
   Glycyl-L-aspartate + H2O ⇌ L-aspartate + Glycine  (cytosol)
   Genes: BE85_RS20460 or BE85_RS01295 or BE85_RS09495 or BE85_RS10595 or BE85_RS19880 or BE85_RS17420 or BE85_RS08800 or (BE85_RS00455 or BE85_RS17420)

12. Hydrolysis of Glycyl-L-glutamine (GLYGLN1c), EC 3.4.11.23
   Glycyl-L-glutamine + H2O ⇌ L-glutamine + Glycine  (cytosol)
   Genes: BE85_RS20460 or BE85_RS01295 or BE85_RS09495 or BE85_RS10595 or BE85_RS19880 or BE85_RS17420 or BE85_RS08800 or (BE85_RS00455 or BE85_RS17420)

13. Hydrolysis of Glycyl-L-glutamate (GLYGLU1c), EC 3.4.11.23
   Glycyl-L-glutamate + H2O ⇌ L-glutamate + Glycine  (cytosol)
   Genes: BE85_RS20460 or BE85_RS01295 or BE85_RS09495 or BE85_RS10595 or BE85_RS19880 or BE85_RS17420 or BE85_RS08800 or (BE85_RS00455 or BE85_RS17420)

14. Hydrolysis of Glycylleucine (GLYLEUHYDROc), EC 3.4.11.2
   Glycylleucine + H2O ⇌ Glycine + L-leucine  (cytosol)
   Genes: BE85_RS20460 or BE85_RS01295 or BE85_RS09495 or BE85_RS10595 or BE85_RS19880 or BE85_RS17420 or BE85_RS08800 or (BE85_RS17420 or BE85_RS00455)

15. Hydrolysis of Glycylphenylalanine (GLYPHEHYc), EC 3.4.11.2
   Glycylphenylalanine + H2O ⇌ Glycine + L-phenylalanine  (cytosol)
   Genes: BE85_RS20460 or BE85_RS01295 or BE85_RS09495 or BE85_RS10595 or BE85_RS19880 or BE85_RS17420 or BE85_RS08800 or (BE85_RS00455 or BE85_RS17420)

16. Hydrolysis of Prolylglycine (GLYPROPRO1c), EC 3.4.13.18
   Glycylproline + H2O ⇌ Glycine + L-proline  (cytosol)
   Genes: BE85_RS20460 or BE85_RS01295 or BE85_RS09495 or BE85_RS10595 or BE85_RS19880 or BE85_RS17420 or BE85_RS08800 or (BE85_RS17420 or BE85_RS00455)

17. Hydrolysis of Glycyl-L-tyrosine (GLYTYR1c), EC 3.4.11.23
   Glycyl-L-tyrosine + H2O ⇌ Glycine + L-tyrosine  (cytosol)
   Genes: BE85_RS20460 or BE85_RS01295 or BE85_RS09495 or BE85_RS10595 or BE85_RS19880 or BE85_RS17420 or BE85_RS08800 or (BE85_RS17420 or BE85_RS00455)

18. Gly-Cys aminopeptidase (AMPTASEGC)
   Gly-Cys + H2O → L-cysteine + Glycine  (cytosol)
   Genes: BE85_RS20460 or BE85_RS01295 or BE85_RS09495 or BE85_RS10595 or BE85_RS19880 or BE85_RS17420 or BE85_RS08800 or (BE85_RS00455 or BE85_RS17420)

Genes: BE85_RS20460, BE85_RS01295, BE85_RS09495, BE85_RS10595, BE85_RS19880, BE85_RS17420, BE85_RS08800, BE85_RS00455